One subsystem of Automatically generated from KEGG database (eljungqvist/eciGEL), a genome-scale metabolic model of an organism or community that the file does not name: 4 reactions and 2 genes.

- ATP + L-Aspartate + 16.4367 prot_AKU27752.1 → ADP + 4-Phospho-L-aspartate in the cytosol. ATP:L-aspartate 4-phosphotransferase (EC 2.7.2.4), encoded by IB49_16615. Included by getKEGGModelForOrganism (using HMMs)
- ADP + 4-Phospho-L-aspartate + 2.07699 prot_AKU27752.1 → ATP + L-Aspartate in the cytosol. ATP:L-aspartate 4-phosphotransferase (reversible) (EC 2.7.2.4), encoded by IB49_16615. Included by getKEGGModelForOrganism (using HMMs)
- ATP + L-Aspartate + 0.265175 prot_AKU26460.1 → ADP + 4-Phospho-L-aspartate in the cytosol. ATP:L-aspartate 4-phosphotransferase (EC 2.7.2.4), encoded by IB49_08370. Included by getKEGGModelForOrganism (using HMMs)
- ADP + 4-Phospho-L-aspartate + 0.493738 prot_AKU26460.1 → ATP + L-Aspartate in the cytosol. ATP:L-aspartate 4-phosphotransferase (reversible) (EC 2.7.2.4), encoded by IB49_08370. Included by getKEGGModelForOrganism (using HMMs)

Subsystem: Glycine, serine and threonine metabolism, Monobactam biosynthesis, Cysteine and methionine metabolism, Lysine biosynthesis